AGORA2 Helicobacter pylori Hp A 11: Inositol phosphate metabolism
Organism: Helicobacter pylori Hp A 11
3 reactions and 4 genes.
Reactions are grouped by the subsystem they have in other AGORA2 strains.

1. Inositol-1, 4, 5-Trisphosphate 3-Kinase
   ATP + 1D-myo-inositol 1,4,5-trisphosphate(6-) → ADP + proton + 1D-myo-inositol 1,3,4,5-tetrakisphosphate(8-)  (cytoplasm)
   Genes: WP_003014942.1 or HPHPA11_RS06155

2. myo-Inositol-hexakisphosphate 6-phosphohydrolase
   Water + myo-inositol hexakisphosphate(12-) ⇌ myo-inositol 1,3,4,5,6-pentakisphosphate(10-) + hydrogenphosphate  (cytoplasm)
   Genes: HPHPA11_RS07680

3. ATP:1-phosphatidyl-1D-myo-inositol-4-phosphate 5-phosphotransferase
   ATP + 1-phosphatidyl-1D-myo-inositol 4-phosphate(3-) ⇌ ADP + proton + phosphatidylinositol 4,5-bisphosphate  (cytoplasm)
   Genes: WP_001164281.1

Genes: WP_003014942.1, HPHPA11_RS06155, HPHPA11_RS07680, WP_001164281.1